ViNE (diCenzo-GC/ViNE_Reconstruction): glutathione redox reactions II
Organism: an organism or community that the file does not name
14 reactions and 9 genes.

reaction | equation | compartment | EC | gene rule | PMID
glutathione-disulfide reductase | Leave_PROTON[C] + Leave_NADPH[C] + Leave_OXIDIZED-GLUTATHIONE[C] -> Leave_NADP[C] + 2 Leave_GLUTATHIONE[C] | C | - | Leave_MtrunA17Chr1g0184771 or Leave_MtrunA17Chr6g0462411 | -
glutathione-disulfide reductase | Leave_PROTON[H] + Leave_NADPH[H] + Leave_OXIDIZED-GLUTATHIONE[H] -> Leave_NADP[H] + 2 Leave_GLUTATHIONE[H] | H | - | Leave_MtrunA17Chr1g0184771 or Leave_MtrunA17Chr6g0462411 | -
glutathione-disulfide reductase | Root_PROTON[C] + Root_NADPH[C] + Root_OXIDIZED-GLUTATHIONE[C] -> Root_NADP[C] + 2 Root_GLUTATHIONE[C] | C | - | Root_MtrunA17Chr1g0184771 or Root_MtrunA17Chr6g0462411 | -
glutathione-disulfide reductase | Root_PROTON[H] + Root_NADPH[H] + Root_OXIDIZED-GLUTATHIONE[H] -> Root_NADP[H] + 2 Root_GLUTATHIONE[H] | H | - | Root_MtrunA17Chr1g0184771 or Root_MtrunA17Chr6g0462411 | -
glutathione-disulfide reductase | NoduleI_PROTON[H] + NoduleI_NADPH[H] + NoduleI_OXIDIZED-GLUTATHIONE[H] -> NoduleI_NADP[H] + 2 NoduleI_GLUTATHIONE[H] | H | - | NoduleI_MtrunA17Chr6g0462411 | -
glutathione-disulfide reductase | NoduleIId_PROTON[C] + NoduleIId_NADPH[C] + NoduleIId_OXIDIZED-GLUTATHIONE[C] -> NoduleIId_NADP[C] + 2 NoduleIId_GLUTATHIONE[C] | C | - | NoduleIId_MtrunA17Chr6g0462411 | -
glutathione-disulfide reductase | NoduleIId_PROTON[H] + NoduleIId_NADPH[H] + NoduleIId_OXIDIZED-GLUTATHIONE[H] -> NoduleIId_NADP[H] + 2 NoduleIId_GLUTATHIONE[H] | H | - | NoduleIId_MtrunA17Chr6g0462411 | -
glutathione-disulfide reductase | NoduleIIp_PROTON[H] + NoduleIIp_NADPH[H] + NoduleIIp_OXIDIZED-GLUTATHIONE[H] -> NoduleIIp_NADP[H] + 2 NoduleIIp_GLUTATHIONE[H] | H | - | NoduleIIp_MtrunA17Chr6g0462411 | -
glutathione-disulfide reductase | NoduleIZ_PROTON[C] + NoduleIZ_NADPH[C] + NoduleIZ_OXIDIZED-GLUTATHIONE[C] -> NoduleIZ_NADP[C] + 2 NoduleIZ_GLUTATHIONE[C] | C | - | NoduleIZ_MtrunA17Chr6g0462411 | -
glutathione-disulfide reductase | NoduleIZ_PROTON[H] + NoduleIZ_NADPH[H] + NoduleIZ_OXIDIZED-GLUTATHIONE[H] -> NoduleIZ_NADP[H] + 2 NoduleIZ_GLUTATHIONE[H] | H | - | NoduleIZ_MtrunA17Chr6g0462411 | -
glutathione-disulfide reductase | NoduleIII_PROTON[C] + NoduleIII_NADPH[C] + NoduleIII_OXIDIZED-GLUTATHIONE[C] -> NoduleIII_NADP[C] + 2 NoduleIII_GLUTATHIONE[C] | C | - | NoduleIII_MtrunA17Chr6g0462411 | -
glutathione-disulfide reductase | NoduleIII_PROTON[H] + NoduleIII_NADPH[H] + NoduleIII_OXIDIZED-GLUTATHIONE[H] -> NoduleIII_NADP[H] + 2 NoduleIII_GLUTATHIONE[H] | H | - | NoduleIII_MtrunA17Chr6g0462411 | -
glutathione-disulfide reductase | NoduleIIp_PROTON[C] + NoduleIIp_NADPH[C] + NoduleIIp_OXIDIZED-GLUTATHIONE[C] -> NoduleIIp_NADP[C] + 2 NoduleIIp_GLUTATHIONE[C] | C | - | NoduleIIp_MtrunA17Chr6g0462411 | -
glutaredoxin reductase (glutathione) | NoduleIIp_Oxidized-flavodoxins[C] + 2 NoduleIIp_GLUTATHIONE[C] -> NoduleIIp_Reduced-flavodoxins[C] + NoduleIIp_OXIDIZED-GLUTATHIONE[C] | C | - | - | -